Fatty Acid Degradation in Pantoea sp. PSNIH2
Subsystem of KBase model GCF_000784965.1, a genome-scale metabolic model of Pantoea sp. PSNIH2. It holds 4 reactions and 4 genes.
The model file names no subsystems; reactions are grouped by the subsystem or pathway that their identifiers have in BiGG, VMH, KEGG or MetaCyc, so a group may be only a fragment of its pathway.

1. (S)-3-Hydroxybutanoyl-CoA:NAD+ oxidoreductase, EC 1.1.1.211, 1.1.1.35
   NAD + (S)-3-Hydroxybutyryl-CoA <-> NADH + H+ + Acetoacetyl-CoA  (cytosol)
   Genes: PSNIH2_RS16310 and PSNIH2_RS04020

2. Acetyl-CoA:acetyl-CoA C-acetyltransferase, EC 2.3.1.9
   2 Acetyl-CoA <-> CoA + Acetoacetyl-CoA  (cytosol)
   Genes: (PSNIH2_RS16315 and PSNIH2_RS04015) or (PSNIH2_RS16315 and PSNIH2_RS04015)

3. (S)-3-Hydroxybutanoyl-CoA 3-epimerase, EC 5.1.2.3
   (S)-3-Hydroxybutyryl-CoA <-> (R)-3-Hydroxybutanoyl-CoA  (cytosol)
   Genes: PSNIH2_RS16310 and PSNIH2_RS04020

4. (S)-3-Hydroxybutanoyl-CoA hydro-lyase, EC 4.2.1.-, 4.2.1.17, 4.2.1.55
   (S)-3-Hydroxybutyryl-CoA <-> H2O + Crotonyl-CoA  (cytosol)
   Genes: PSNIH2_RS16310 and PSNIH2_RS04020

Genes: PSNIH2_RS16310, PSNIH2_RS04020, PSNIH2_RS16315, PSNIH2_RS04015